A KEGG organism pathway
Organism: Francisella tularensis subsp. holarctica OSU18 (Prokaryotes > Bacteria > other Gammaproteobacteria > Francisella)
The steps and any description are KEGG's general ones. This genome's genes are matched to them by orthology.

[Genes]
  ddlB (FTH_1833): D-alanine--D-alanine ligase [K01921; EC 6.3.2.4]
  alr (FTH_1303): alanine racemase [K01775; EC 5.1.1.1]
  murF (FTH_0490): UDP-N-acetylmuramyl pentapeptide synthase [K01929; EC 6.3.2.10]
  mraY (FTH_1562): phospho-N-acetylmuramoyl-pentapeptide-transferase [K01000; EC 2.7.8.13]
  murG (FTH_1373): undecaprenyldiphospho-muramoylpentapeptide beta-N-acetylglucosaminyltransferase [K02563; EC 2.4.1.227]
  vanY (FTH_0981): M15B family D-ala-D-ala carboxypeptidase [K07260; EC 3.4.17.14]

Name of this pathway: Vancomycin resistance - Francisella tularensis subsp. holarctica OSU18
KEGG pathway fth01502
Class: Human Diseases > Drug resistance: antimicrobial
